Reactions with no subsystem in Komagataella phaffii GS115 (part 35 of 129)
Subsystem of modelPP_Glucoseoxidase (edkerk/pcSecYeastSpecies), a genome-scale metabolic model of Komagataella phaffii GS115. It holds 18094 reactions and 849 genes.

5918. PAS chr2-2 0193 M8 GLNG Golgi N linked glycosylation II sec Mnn2pA complex (PAS_chr2-2_0193_GLNG_Golgi_N_linked_glycosylation_II_sec_Mnn2pA_complex)
   0.4 GDP-D-mannose + PAS_chr2-2_0193_M8_GNG_G3 => 0.4 GDP + PAS_chr2-2_0193_M8_GNG_G4  (Golgi)

5919. PAS_chr2-2_0193_M8_GNG_G4 Mature (PAS_chr2-2_0193_Mature)
   PAS_chr2-2_0193_M8_GNG_G4 => PAS_chr2-2_0193_M8_GNG_G4_mature  (Golgi)

5920. PAS chr2-2 0193 M8 GLNG Golgi N linked glycosylation II sec Mnn2pB complex (PAS_chr2-2_0193_GLNG_Golgi_N_linked_glycosylation_II_sec_Mnn2pB_complex)
   0.4 GDP-D-mannose + PAS_chr2-2_0193_M8_GNG_G3 => 0.4 GDP + PAS_chr2-2_0193_M8_GNG_G4  (Golgi)

5921. PAS chr2-2 0193 M8 GLNG Golgi N linked glycosylation II sec Mnn2pC complex (PAS_chr2-2_0193_GLNG_Golgi_N_linked_glycosylation_II_sec_Mnn2pC_complex)
   0.4 GDP-D-mannose + PAS_chr2-2_0193_M8_GNG_G3 => 0.4 GDP + PAS_chr2-2_0193_M8_GNG_G4  (Golgi)

5922. PAS_chr2-2_0201_degradation_misfolding_c
   PAS_chr2-2_0201_misfolding => PAS_chr2-2_0201_subunit  (cytoplasm)

5923. r_PAS_chr2-2_0201_subunit_degradation
   670 H2O + 670 ATP + PAS_chr2-2_0201_subunit => 670 H+ + 670 Phosphate + 11 L-Glutamine + 39 L-Glutamate + 670 ADP + 13 L-Methionine + 55 L-Serine + 20 L-Alanine + 23 L-Aspartate + 28 Glycine + 31 L-Asparagine + 28 L-Arginine + 10 L-Tryptophan + 38 L-Phenylalanine + 40 L-Lysine + 23 L-Tyrosine + 18 L-Threonine + 10 L-Cysteine + 38 L-Leucine + 13 L-Histidine + 27 L-Valine + 26 L-Proline + 26 L-Isoleucine  (cytoplasm)

5924. PAS chr2-2 0201 M8 GLNG Golgi N linked glycosylation I sec Och1p complex (PAS_chr2-2_0201_GLNG_Golgi_N_linked_glycosylation_I_sec_Och1p_complex)
   2 GDP-D-mannose + PAS_chr2-2_0201_M8 => 2 GDP + PAS_chr2-2_0201_M8_GNG_G1  (Golgi)

5925. PAS chr2-2 0201 M8 GLNG Golgi N linked glycosylation II sec MPOLI complex (PAS_chr2-2_0201_GLNG_Golgi_N_linked_glycosylation_II_sec_MPOLI_complex)
   3.6 GDP-D-mannose + PAS_chr2-2_0201_M8_GNG_G1 => 3.6 GDP + PAS_chr2-2_0201_M8_GNG_G2  (Golgi)

5926. PAS chr2-2 0201 M8 GLNG Golgi N linked glycosylation III sec MPoLII complex (PAS_chr2-2_0201_GLNG_Golgi_N_linked_glycosylation_III_sec_MPoLII_complex)
   12 GDP-D-mannose + PAS_chr2-2_0201_M8_GNG_G2 => 12 GDP + PAS_chr2-2_0201_M8_GNG_G3  (Golgi)

5927. PAS chr2-2 0201 M8 GLNG Golgi N linked glycosylation II sec Mnn2pA complex (PAS_chr2-2_0201_GLNG_Golgi_N_linked_glycosylation_II_sec_Mnn2pA_complex)
   0.4 GDP-D-mannose + PAS_chr2-2_0201_M8_GNG_G3 => 0.4 GDP + PAS_chr2-2_0201_M8_GNG_G4  (Golgi)

5928. PAS_chr2-2_0201_M8_GNG_G4 Mature (PAS_chr2-2_0201_Mature)
   PAS_chr2-2_0201_M8_GNG_G4 => PAS_chr2-2_0201_M8_GNG_G4_mature  (Golgi)

5929. PAS chr2-2 0201 M8 GLNG Golgi N linked glycosylation II sec Mnn2pB complex (PAS_chr2-2_0201_GLNG_Golgi_N_linked_glycosylation_II_sec_Mnn2pB_complex)
   0.4 GDP-D-mannose + PAS_chr2-2_0201_M8_GNG_G3 => 0.4 GDP + PAS_chr2-2_0201_M8_GNG_G4  (Golgi)

5930. PAS chr2-2 0201 M8 GLNG Golgi N linked glycosylation II sec Mnn2pC complex (PAS_chr2-2_0201_GLNG_Golgi_N_linked_glycosylation_II_sec_Mnn2pC_complex)
   0.4 GDP-D-mannose + PAS_chr2-2_0201_M8_GNG_G3 => 0.4 GDP + PAS_chr2-2_0201_M8_GNG_G4  (Golgi)

5931. PAS_chr2-2_0209 folding into m (PAS_chr2-2_0209_folding_m)
   PAS_chr2-2_0209_peptide => PAS_chr2-2_0209_folding  (mitochondrion)

5932. PAS_chr2-2_0209 Misfolding (PAS_chr2-2_0209_misfold_m)
   PAS_chr2-2_0209_folding => PAS_chr2-2_0209_misfolding  (mitochondrion)

5933. PAS_chr2-2_0209 Misfolding (PAS_chr2-2_0209_degradation_misfolding_m)
   PAS_chr2-2_0209_misfolding => PAS_chr2-2_0209_subunit  (mitochondrion)

5934. PAS_chr2-2_0220_degradation_misfolding_c
   PAS_chr2-2_0220_misfolding => PAS_chr2-2_0220_subunit  (cytoplasm)

5935. r_PAS_chr2-2_0220_subunit_degradation
   226 H2O + 226 ATP + PAS_chr2-2_0220_subunit => 226 H+ + 226 Phosphate + 6 L-Glutamine + 16 L-Glutamate + 226 ADP + L-Methionine + 11 L-Serine + 16 L-Alanine + 10 L-Aspartate + 12 Glycine + 5 L-Asparagine + 5 L-Arginine + 3 L-Tryptophan + 11 L-Phenylalanine + 11 L-Lysine + 4 L-Tyrosine + 9 L-Threonine + 2 L-Cysteine + 19 L-Leucine + 2 L-Histidine + 13 L-Valine + 9 L-Proline + 10 L-Isoleucine  (cytoplasm)

5936. PAS chr2-2 0220 OG M1 GLOG Golgi O linked manosylation I sec KTR complex (PAS_chr2-2_0220_GLOG_Golgi_O_linked_manosylation_I_sec_KTR_complex)
   2 GDP-D-mannose + PAS_chr2-2_0220_OG_M1 => 2 GDP + PAS_chr2-2_0220_OG_M1_GOG_G1  (Golgi)

5937. PAS_chr2-2_0220_OG_M1_GOG_G1 Mature (PAS_chr2-2_0220_Mature)
   PAS_chr2-2_0220_OG_M1_GOG_G1 => PAS_chr2-2_0220_OG_M1_GOG_G1_mature  (Golgi)

5938. PAS_chr2-2_0230_degradation_misfolding_c
   PAS_chr2-2_0230_misfolding => PAS_chr2-2_0230_subunit  (cytoplasm)

5939. r_PAS_chr2-2_0230_subunit_degradation
   1254 H2O + 1254 ATP + PAS_chr2-2_0230_subunit => 1254 H+ + 1254 Phosphate + 27 L-Glutamine + 48 L-Glutamate + 1254 ADP + 26 L-Methionine + 91 L-Serine + 85 L-Alanine + 41 L-Aspartate + 62 Glycine + 38 L-Asparagine + 34 L-Arginine + 9 L-Tryptophan + 46 L-Phenylalanine + 59 L-Lysine + 24 L-Tyrosine + 59 L-Threonine + 14 L-Cysteine + 93 L-Leucine + 16 L-Histidine + 82 L-Valine + 44 L-Proline + 68 L-Isoleucine  (cytoplasm)

5940. PAS chr2-2 0230 OG M1 M8 GLNG Golgi N linked glycosylation I sec Och1p complex (PAS_chr2-2_0230_GLNG_Golgi_N_linked_glycosylation_I_sec_Och1p_complex)
   2 GDP-D-mannose + PAS_chr2-2_0230_OG_M1_M8 => 2 GDP + PAS_chr2-2_0230_OG_M1_M8_GNG_G1  (Golgi)

5941. PAS chr2-2 0230 OG M1 M8 GLNG Golgi N linked glycosylation II sec MPOLI complex (PAS_chr2-2_0230_GLNG_Golgi_N_linked_glycosylation_II_sec_MPOLI_complex)
   3.6 GDP-D-mannose + PAS_chr2-2_0230_OG_M1_M8_GNG_G1 => 3.6 GDP + PAS_chr2-2_0230_OG_M1_M8_GNG_G2  (Golgi)

5942. PAS chr2-2 0230 OG M1 M8 GLNG Golgi N linked glycosylation III sec MPoLII complex (PAS_chr2-2_0230_GLNG_Golgi_N_linked_glycosylation_III_sec_MPoLII_complex)
   12 GDP-D-mannose + PAS_chr2-2_0230_OG_M1_M8_GNG_G2 => 12 GDP + PAS_chr2-2_0230_OG_M1_M8_GNG_G3  (Golgi)

5943. PAS chr2-2 0230 OG M1 M8 GLNG Golgi N linked glycosylation II sec Mnn2pA complex (PAS_chr2-2_0230_GLNG_Golgi_N_linked_glycosylation_II_sec_Mnn2pA_complex)
   0.4 GDP-D-mannose + PAS_chr2-2_0230_OG_M1_M8_GNG_G3 => 0.4 GDP + PAS_chr2-2_0230_OG_M1_M8_GNG_G4  (Golgi)

5944. PAS chr2-2 0230 OG M1 M8 GNG G4 GLOG Golgi O linked manosylation I sec KTR complex (PAS_chr2-2_0230_GLOG_Golgi_O_linked_manosylation_I_sec_KTR_complex)
   2 GDP-D-mannose + PAS_chr2-2_0230_OG_M1_M8_GNG_G4 => 2 GDP + PAS_chr2-2_0230_OG_M1_M8_GNG_G4_GOG_G1  (Golgi)

5945. PAS_chr2-2_0230_OG_M1_M8_GNG_G4_GOG_G1 Mature (PAS_chr2-2_0230_Mature)
   PAS_chr2-2_0230_OG_M1_M8_GNG_G4_GOG_G1 => PAS_chr2-2_0230_OG_M1_M8_GNG_G4_GOG_G1_mature  (Golgi)

5946. PAS chr2-2 0230 OG M1 M8 GLNG Golgi N linked glycosylation II sec Mnn2pB complex (PAS_chr2-2_0230_GLNG_Golgi_N_linked_glycosylation_II_sec_Mnn2pB_complex)
   0.4 GDP-D-mannose + PAS_chr2-2_0230_OG_M1_M8_GNG_G3 => 0.4 GDP + PAS_chr2-2_0230_OG_M1_M8_GNG_G4  (Golgi)

5947. PAS chr2-2 0230 OG M1 M8 GLNG Golgi N linked glycosylation II sec Mnn2pC complex (PAS_chr2-2_0230_GLNG_Golgi_N_linked_glycosylation_II_sec_Mnn2pC_complex)
   0.4 GDP-D-mannose + PAS_chr2-2_0230_OG_M1_M8_GNG_G3 => 0.4 GDP + PAS_chr2-2_0230_OG_M1_M8_GNG_G4  (Golgi)

5948. PAS_chr2-2_0235 folding into m (PAS_chr2-2_0235_folding_m)
   PAS_chr2-2_0235_peptide => PAS_chr2-2_0235_folding  (mitochondrion)

5949. PAS_chr2-2_0235 Misfolding (PAS_chr2-2_0235_misfold_m)
   PAS_chr2-2_0235_folding => PAS_chr2-2_0235_misfolding  (mitochondrion)

5950. PAS_chr2-2_0235 Misfolding (PAS_chr2-2_0235_degradation_misfolding_m)
   PAS_chr2-2_0235_misfolding => PAS_chr2-2_0235_subunit  (mitochondrion)

5951. PAS_chr2-2_0245 folding into m (PAS_chr2-2_0245_folding_m)
   PAS_chr2-2_0245_peptide => PAS_chr2-2_0245_folding  (mitochondrion)

5952. PAS_chr2-2_0245 Misfolding (PAS_chr2-2_0245_misfold_m)
   PAS_chr2-2_0245_folding => PAS_chr2-2_0245_misfolding  (mitochondrion)

5953. PAS_chr2-2_0245 Misfolding (PAS_chr2-2_0245_degradation_misfolding_m)
   PAS_chr2-2_0245_misfolding => PAS_chr2-2_0245_subunit  (mitochondrion)

5954. PAS chr2-2 0252 ERAD misfold sec Kar2p complex (PAS_chr2-2_0252_misfold_ERAD_sec_Kar2p_complex)
   7 ATP + 7 H2O + PAS_chr2-2_0252 => 7 ADP + 7 Phosphate + 7 H+ + PAS_chr2-2_0252_misf  (endoplasmic reticulum)

5955. PAS_chr2-2_0252_ERAD2B
   PAS_chr2-2_0252_misf => PAS_chr2-2_0252_misf_G1  (endoplasmic reticulum)

5956. PAS_chr2-2_0252_ER no real function3 (PAS_chr2-2_0252_ERAD3B)
   PAS_chr2-2_0252_misf_G1 => PAS_chr2-2_0252_misf_G2  (endoplasmic reticulum)

5957. PAS_chr2-2_0252_ER no real function4 (PAS_chr2-2_0252_ERAD4B)
   PAS_chr2-2_0252_misf_G2 => PAS_chr2-2_0252_misf_G3  (endoplasmic reticulum)

5958. PAS chr2-2 0252 GPImisfoldII (PAS_chr2-2_0252_ERAD5B)
   PAS_chr2-2_0252_misf_G3 => PAS_chr2-2_0252_misf_G4  (endoplasmic reticulum)

5959. PAS chr2-2 0252 sec Ubc6p Ubc7p Hrd1p Hrd3p Der1p complex (PAS_chr2-2_0252_ERADM_sec_Ubc6p_Ubc7p_Hrd1p_Hrd3p_Der1p_complex)
   PAS_chr2-2_0252_misf_G4 => PAS_chr2-2_0252_misf_G5  (endoplasmic reticulum)

5960. PAS_chr2-2_0252_ERADM2_sec_Ubc6p_Ubc7p_Doa10p_complex
   PAS_chr2-2_0252_misf_G4 => PAS_chr2-2_0252_misf_G5  (endoplasmic reticulum)

5961. PAS_chr2-2_0252_cycle_accumulation
   PAS_chr2-2_0252_misf => PAS_chr2-2_0252_misf2  (endoplasmic reticulum)

5962. PAS chr2-2 0252 cycle accumulation sec acc kar2p complex (PAS_chr2-2_0252_cycle_accumulation_sec_acc_Kar2p_complex)
   70 ATP + 70 H2O + PAS_chr2-2_0252_misf2 => 70 ADP + 70 Phosphate + 70 H+ + PAS_chr2-2_0252_misfolding_acc  (endoplasmic reticulum)

5963. PAS chr2-2 0252 ERAD sec Dsk2p Rad23p Uba1p complex (PAS_chr2-2_0252_ERAD7C_sec_Dsk2p_Rad23p_Uba1p_complex)
   PAS_chr2-2_0252_misf_G6 => PAS_chr2-2_0252_misfolding  (cytoplasm)

5964. PAS_chr2-2_0252_degradation_misfolding_c
   PAS_chr2-2_0252_misfolding => PAS_chr2-2_0252_subunit  (cytoplasm)

5965. r_PAS_chr2-2_0252_subunit_degradation
   340 H2O + 340 ATP + PAS_chr2-2_0252_subunit => 340 H+ + 340 Phosphate + 6 L-Glutamine + 11 L-Glutamate + 340 ADP + 5 L-Methionine + 11 L-Serine + 16 L-Alanine + 9 L-Aspartate + 16 Glycine + 10 L-Asparagine + 13 L-Arginine + 9 L-Tryptophan + 18 L-Phenylalanine + 8 L-Lysine + 21 L-Tyrosine + 12 L-Threonine + 4 L-Cysteine + 39 L-Leucine + 11 L-Histidine + 20 L-Valine + 5 L-Proline + 19 L-Isoleucine  (cytoplasm)

5966. PAS_chr2-2_0252_COPII_TransM_ERGL1B_sec_Sec12p_Sar1p_Sec23p_Sec24p_Bet1p_Bos1p_complex Pre budding complex forming for soluble proteins (PAS_chr2-2_0252_COPII_TransM_ERGL1B_sec_Sec12p_Sar1p_Sec23p_Sec24p_Bet1p_Bos1p_complex)
   H2O + GTP + PAS_chr2-2_0252 => Phosphate + H+ + GDP + PAS_chr2-2_0252_COP_coated  (endoplasmic reticulum)

5967. PAS_chr2-2_0252_COPII_TransM_ERGL1B_sec_Sec12p_Sar1p_Shl23p_Lst1p_Bet1p_Bos1p_complex Pre budding complex forming for soluble proteins (PAS_chr2-2_0252_COPII_TransM_ERGL1B_sec_Sec12p_Sar1p_Shl23p_Lst1p_Bet1p_Bos1p_complex)
   H2O + GTP + PAS_chr2-2_0252 => Phosphate + H+ + GDP + PAS_chr2-2_0252_COP_coated  (endoplasmic reticulum)

5968. PAS_chr2-2_0252 Mature (PAS_chr2-2_0252_Mature)
   PAS_chr2-2_0252 => PAS_chr2-2_0252_mature  (Golgi)

5969. PAS chr2-2 0266 ERAD misfold sec Kar2p complex (PAS_chr2-2_0266_misfold_ERAD_sec_Kar2p_complex)
   2 ATP + 2 H2O + PAS_chr2-2_0266 => 2 ADP + 2 Phosphate + 2 H+ + PAS_chr2-2_0266_misf  (endoplasmic reticulum)

5970. PAS_chr2-2_0266_ERAD2B
   PAS_chr2-2_0266_misf => PAS_chr2-2_0266_misf_G1  (endoplasmic reticulum)

5971. PAS_chr2-2_0266_ER no real function3 (PAS_chr2-2_0266_ERAD3B)
   PAS_chr2-2_0266_misf_G1 => PAS_chr2-2_0266_misf_G2  (endoplasmic reticulum)

5972. PAS_chr2-2_0266_ER no real function4 (PAS_chr2-2_0266_ERAD4B)
   PAS_chr2-2_0266_misf_G2 => PAS_chr2-2_0266_misf_G3  (endoplasmic reticulum)

5973. PAS chr2-2 0266 GPImisfoldII (PAS_chr2-2_0266_ERAD5B)
   PAS_chr2-2_0266_misf_G3 => PAS_chr2-2_0266_misf_G4  (endoplasmic reticulum)

5974. PAS_chr2-2_0266_Survaliancecplx formation of misfoled protein_Yos9p_Hrd3p_Hrd1p_Usa1p_Der1p (PAS_chr2-2_0266_ERADL_sec_Ubc6p_Ubc7p_Yos9p_Hrd1p_Hrd3p_Der1p_Usa1p_complex)
   PAS_chr2-2_0266_misf_G4 => PAS_chr2-2_0266_misf_G5  (endoplasmic reticulum)

5975. PAS_chr2-2_0266_cycle_accumulation
   PAS_chr2-2_0266_misf => PAS_chr2-2_0266_misf2  (endoplasmic reticulum)

5976. PAS chr2-2 0266 cycle accumulation sec acc kar2p complex (PAS_chr2-2_0266_cycle_accumulation_sec_acc_Kar2p_complex)
   20 ATP + 20 H2O + PAS_chr2-2_0266_misf2 => 20 ADP + 20 Phosphate + 20 H+ + PAS_chr2-2_0266_misfolding_acc  (endoplasmic reticulum)

5977. PAS chr2-2 0266 ERAD sec Dsk2p Rad23p Uba1p complex (PAS_chr2-2_0266_ERAD7C_sec_Dsk2p_Rad23p_Uba1p_complex)
   PAS_chr2-2_0266_misf_G6 => PAS_chr2-2_0266_misfolding  (cytoplasm)

5978. PAS_chr2-2_0266_degradation_misfolding_c
   PAS_chr2-2_0266_misfolding => PAS_chr2-2_0266_subunit  (cytoplasm)

5979. r_PAS_chr2-2_0266_subunit_degradation
   68 H2O + 68 ATP + PAS_chr2-2_0266_subunit => 68 H+ + 68 Phosphate + L-Glutamine + 68 ADP + 2 L-Methionine + 4 L-Serine + 4 L-Alanine + L-Aspartate + 6 Glycine + 2 L-Asparagine + 3 L-Arginine + 6 L-Phenylalanine + 3 L-Lysine + 3 L-Tyrosine + L-Cysteine + 3 L-Leucine + 2 L-Histidine + 5 L-Valine + 5 L-Proline + 3 L-Isoleucine  (cytoplasm)

5980. PAS_chr2-2_0266_COPII_TransM_ERGL1B_sec_Sec12p_Sar1p_Sec23p_Sec24p_Bet1p_Bos1p_complex Pre budding complex forming for soluble proteins (PAS_chr2-2_0266_COPII_TransM_ERGL1B_sec_Sec12p_Sar1p_Sec23p_Sec24p_Bet1p_Bos1p_complex)
   H2O + GTP + PAS_chr2-2_0266 => Phosphate + H+ + GDP + PAS_chr2-2_0266_COP_coated  (endoplasmic reticulum)

5981. PAS_chr2-2_0266_COPII_TransM_ERGL1B_sec_Sec12p_Sar1p_Shl23p_Lst1p_Bet1p_Bos1p_complex Pre budding complex forming for soluble proteins (PAS_chr2-2_0266_COPII_TransM_ERGL1B_sec_Sec12p_Sar1p_Shl23p_Lst1p_Bet1p_Bos1p_complex)
   H2O + GTP + PAS_chr2-2_0266 => Phosphate + H+ + GDP + PAS_chr2-2_0266_COP_coated  (endoplasmic reticulum)

5982. PAS_chr2-2_0266 Mature (PAS_chr2-2_0266_Mature)
   PAS_chr2-2_0266 => PAS_chr2-2_0266_mature  (Golgi)

5983. PAS_chr2-2_0272 folding into p (PAS_chr2-2_0272_folding_p)
   PAS_chr2-2_0272_peptide => PAS_chr2-2_0272_folding  (peroxisome)

5984. PAS_chr2-2_0272 Misfolding (PAS_chr2-2_0272_misfold_p)
   PAS_chr2-2_0272_folding => PAS_chr2-2_0272_misfolding  (peroxisome)

5985. PAS_chr2-2_0272 Misfolding (PAS_chr2-2_0272_degradation_misfolding_p)
   PAS_chr2-2_0272_misfolding => PAS_chr2-2_0272_subunit  (peroxisome)

5986. PAS_chr2-2_0276 folding into vm (PAS_chr2-2_0276_folding_vm)
   PAS_chr2-2_0276_peptide => PAS_chr2-2_0276_folding  (vacuolar membrane)

5987. PAS_chr2-2_0276 Misfolding (PAS_chr2-2_0276_misfold_vm)
   PAS_chr2-2_0276_folding => PAS_chr2-2_0276_misfolding  (vacuolar membrane)

5988. PAS_chr2-2_0276 Misfolding (PAS_chr2-2_0276_degradation_misfolding_vm)
   PAS_chr2-2_0276_misfolding => PAS_chr2-2_0276_subunit  (vacuolar membrane)

5989. PAS_chr2-2_0278 folding into m (PAS_chr2-2_0278_folding_m)
   PAS_chr2-2_0278_peptide => PAS_chr2-2_0278_folding  (mitochondrion)

5990. PAS_chr2-2_0278 Misfolding (PAS_chr2-2_0278_misfold_m)
   PAS_chr2-2_0278_folding => PAS_chr2-2_0278_misfolding  (mitochondrion)

5991. PAS_chr2-2_0278 Misfolding (PAS_chr2-2_0278_degradation_misfolding_m)
   PAS_chr2-2_0278_misfolding => PAS_chr2-2_0278_subunit  (mitochondrion)

5992. PAS_chr2-2_0279 folding into p (PAS_chr2-2_0279_folding_p)
   PAS_chr2-2_0279_peptide => PAS_chr2-2_0279_folding  (peroxisome)

5993. PAS_chr2-2_0279 Misfolding (PAS_chr2-2_0279_misfold_p)
   PAS_chr2-2_0279_folding => PAS_chr2-2_0279_misfolding  (peroxisome)

5994. PAS_chr2-2_0279 Misfolding (PAS_chr2-2_0279_degradation_misfolding_p)
   PAS_chr2-2_0279_misfolding => PAS_chr2-2_0279_subunit  (peroxisome)

5995. PAS_chr2-2_0283 folding into m (PAS_chr2-2_0283_folding_m)
   PAS_chr2-2_0283_peptide => PAS_chr2-2_0283_folding  (mitochondrion)

5996. PAS_chr2-2_0283 Misfolding (PAS_chr2-2_0283_misfold_m)
   PAS_chr2-2_0283_folding => PAS_chr2-2_0283_misfolding  (mitochondrion)

5997. PAS_chr2-2_0283 Misfolding (PAS_chr2-2_0283_degradation_misfolding_m)
   PAS_chr2-2_0283_misfolding => PAS_chr2-2_0283_subunit  (mitochondrion)

5998. PAS_chr2-2_0286_degradation_misfolding_c
   PAS_chr2-2_0286_misfolding => PAS_chr2-2_0286_subunit  (cytoplasm)

5999. r_PAS_chr2-2_0286_subunit_degradation
   968 H2O + 968 ATP + PAS_chr2-2_0286_subunit => 968 H+ + 968 Phosphate + 20 L-Glutamine + 41 L-Glutamate + 968 ADP + 16 L-Methionine + 59 L-Serine + 45 L-Alanine + 35 L-Aspartate + 36 Glycine + 38 L-Asparagine + 36 L-Arginine + 18 L-Tryptophan + 36 L-Phenylalanine + 53 L-Lysine + 32 L-Tyrosine + 36 L-Threonine + 16 L-Cysteine + 82 L-Leucine + 16 L-Histidine + 51 L-Valine + 36 L-Proline + 44 L-Isoleucine  (cytoplasm)

6000. PAS chr2-2 0286 M8 GLNG Golgi N linked glycosylation I sec Och1p complex (PAS_chr2-2_0286_GLNG_Golgi_N_linked_glycosylation_I_sec_Och1p_complex)
   GDP-D-mannose + PAS_chr2-2_0286_M8 => GDP + PAS_chr2-2_0286_M8_GNG_G1  (Golgi)

6001. PAS chr2-2 0286 M8 GLNG Golgi N linked glycosylation II sec MPOLI complex (PAS_chr2-2_0286_GLNG_Golgi_N_linked_glycosylation_II_sec_MPOLI_complex)
   1.8 GDP-D-mannose + PAS_chr2-2_0286_M8_GNG_G1 => 1.8 GDP + PAS_chr2-2_0286_M8_GNG_G2  (Golgi)

6002. PAS chr2-2 0286 M8 GLNG Golgi N linked glycosylation III sec MPoLII complex (PAS_chr2-2_0286_GLNG_Golgi_N_linked_glycosylation_III_sec_MPoLII_complex)
   6 GDP-D-mannose + PAS_chr2-2_0286_M8_GNG_G2 => 6 GDP + PAS_chr2-2_0286_M8_GNG_G3  (Golgi)

6003. PAS chr2-2 0286 M8 GLNG Golgi N linked glycosylation II sec Mnn2pA complex (PAS_chr2-2_0286_GLNG_Golgi_N_linked_glycosylation_II_sec_Mnn2pA_complex)
   0.2 GDP-D-mannose + PAS_chr2-2_0286_M8_GNG_G3 => 0.2 GDP + PAS_chr2-2_0286_M8_GNG_G4  (Golgi)

6004. PAS_chr2-2_0286_M8_GNG_G4 Mature (PAS_chr2-2_0286_Mature)
   PAS_chr2-2_0286_M8_GNG_G4 => PAS_chr2-2_0286_M8_GNG_G4_mature  (Golgi)

6005. PAS chr2-2 0286 M8 GLNG Golgi N linked glycosylation II sec Mnn2pB complex (PAS_chr2-2_0286_GLNG_Golgi_N_linked_glycosylation_II_sec_Mnn2pB_complex)
   0.2 GDP-D-mannose + PAS_chr2-2_0286_M8_GNG_G3 => 0.2 GDP + PAS_chr2-2_0286_M8_GNG_G4  (Golgi)

6006. PAS chr2-2 0286 M8 GLNG Golgi N linked glycosylation II sec Mnn2pC complex (PAS_chr2-2_0286_GLNG_Golgi_N_linked_glycosylation_II_sec_Mnn2pC_complex)
   0.2 GDP-D-mannose + PAS_chr2-2_0286_M8_GNG_G3 => 0.2 GDP + PAS_chr2-2_0286_M8_GNG_G4  (Golgi)

6007. PAS_chr2-2_0286_M8_GNG_G4_mature_GLER3_final demand (PAS_chr2-2_0286_GLER3_Final_demand)
   PAS_chr2-2_0286_mature => PAS_chr2-2_0286_folding  (endoplasmic reticulum)

6008. PAS_chr2-2_0290_degradation_misfolding_c
   PAS_chr2-2_0290_misfolding => PAS_chr2-2_0290_subunit  (cytoplasm)

6009. r_PAS_chr2-2_0290_subunit_degradation
   356 H2O + 356 ATP + PAS_chr2-2_0290_subunit => 356 H+ + 356 Phosphate + 15 L-Glutamine + 19 L-Glutamate + 356 ADP + 6 L-Methionine + 32 L-Serine + 17 L-Alanine + 16 L-Aspartate + 13 Glycine + 12 L-Asparagine + 16 L-Arginine + 11 L-Tryptophan + 8 L-Phenylalanine + 22 L-Lysine + 7 L-Tyrosine + 7 L-Threonine + 5 L-Cysteine + 14 L-Leucine + 6 L-Histidine + 15 L-Valine + 22 L-Proline + 12 L-Isoleucine  (cytoplasm)

6010. PAS chr2-2 0290 M8 GLNG Golgi N linked glycosylation I sec Och1p complex (PAS_chr2-2_0290_GLNG_Golgi_N_linked_glycosylation_I_sec_Och1p_complex)
   GDP-D-mannose + PAS_chr2-2_0290_M8 => GDP + PAS_chr2-2_0290_M8_GNG_G1  (Golgi)

6011. PAS chr2-2 0290 M8 GLNG Golgi N linked glycosylation II sec MPOLI complex (PAS_chr2-2_0290_GLNG_Golgi_N_linked_glycosylation_II_sec_MPOLI_complex)
   1.8 GDP-D-mannose + PAS_chr2-2_0290_M8_GNG_G1 => 1.8 GDP + PAS_chr2-2_0290_M8_GNG_G2  (Golgi)

6012. PAS chr2-2 0290 M8 GLNG Golgi N linked glycosylation III sec MPoLII complex (PAS_chr2-2_0290_GLNG_Golgi_N_linked_glycosylation_III_sec_MPoLII_complex)
   6 GDP-D-mannose + PAS_chr2-2_0290_M8_GNG_G2 => 6 GDP + PAS_chr2-2_0290_M8_GNG_G3  (Golgi)

6013. PAS chr2-2 0290 M8 GLNG Golgi N linked glycosylation II sec Mnn2pA complex (PAS_chr2-2_0290_GLNG_Golgi_N_linked_glycosylation_II_sec_Mnn2pA_complex)
   0.2 GDP-D-mannose + PAS_chr2-2_0290_M8_GNG_G3 => 0.2 GDP + PAS_chr2-2_0290_M8_GNG_G4  (Golgi)

6014. PAS_chr2-2_0290_M8_GNG_G4 Mature (PAS_chr2-2_0290_Mature)
   PAS_chr2-2_0290_M8_GNG_G4 => PAS_chr2-2_0290_M8_GNG_G4_mature  (Golgi)

6015. PAS chr2-2 0290 M8 GLNG Golgi N linked glycosylation II sec Mnn2pB complex (PAS_chr2-2_0290_GLNG_Golgi_N_linked_glycosylation_II_sec_Mnn2pB_complex)
   0.2 GDP-D-mannose + PAS_chr2-2_0290_M8_GNG_G3 => 0.2 GDP + PAS_chr2-2_0290_M8_GNG_G4  (Golgi)

6016. PAS chr2-2 0290 M8 GLNG Golgi N linked glycosylation II sec Mnn2pC complex (PAS_chr2-2_0290_GLNG_Golgi_N_linked_glycosylation_II_sec_Mnn2pC_complex)
   0.2 GDP-D-mannose + PAS_chr2-2_0290_M8_GNG_G3 => 0.2 GDP + PAS_chr2-2_0290_M8_GNG_G4  (Golgi)

6017. PAS_chr2-2_0293_degradation_misfolding_c
   PAS_chr2-2_0293_misfolding => PAS_chr2-2_0293_subunit  (cytoplasm)

6018. r_PAS_chr2-2_0293_subunit_degradation
   358 H2O + 358 ATP + PAS_chr2-2_0293_subunit => 358 H+ + 358 Phosphate + 10 L-Glutamine + 16 L-Glutamate + 358 ADP + 9 L-Methionine + 21 L-Serine + 19 L-Alanine + 21 L-Aspartate + 16 Glycine + 13 L-Asparagine + 14 L-Arginine + 9 L-Tryptophan + 11 L-Phenylalanine + 20 L-Lysine + 9 L-Tyrosine + 14 L-Threonine + 3 L-Cysteine + 21 L-Leucine + 7 L-Histidine + 16 L-Valine + 23 L-Proline + 5 L-Isoleucine  (cytoplasm)

6019. PAS chr2-2 0293 OG M1 GLOG Golgi O linked manosylation I sec KTR complex (PAS_chr2-2_0293_GLOG_Golgi_O_linked_manosylation_I_sec_KTR_complex)
   2 GDP-D-mannose + PAS_chr2-2_0293_OG_M1 => 2 GDP + PAS_chr2-2_0293_OG_M1_GOG_G1  (Golgi)

6020. PAS_chr2-2_0293_OG_M1_GOG_G1 Mature (PAS_chr2-2_0293_Mature)
   PAS_chr2-2_0293_OG_M1_GOG_G1 => PAS_chr2-2_0293_OG_M1_GOG_G1_mature  (Golgi)

6021. PAS_chr2-2_0294 folding into m (PAS_chr2-2_0294_folding_m)
   PAS_chr2-2_0294_peptide => PAS_chr2-2_0294_folding  (mitochondrion)

6022. PAS_chr2-2_0294 Misfolding (PAS_chr2-2_0294_misfold_m)
   PAS_chr2-2_0294_folding => PAS_chr2-2_0294_misfolding  (mitochondrion)

6023. PAS_chr2-2_0294 Misfolding (PAS_chr2-2_0294_degradation_misfolding_m)
   PAS_chr2-2_0294_misfolding => PAS_chr2-2_0294_subunit  (mitochondrion)

6024. PAS_chr2-2_0303 folding into m (PAS_chr2-2_0303_folding_m)
   PAS_chr2-2_0303_peptide => PAS_chr2-2_0303_folding  (mitochondrion)

6025. PAS_chr2-2_0303 Misfolding (PAS_chr2-2_0303_misfold_m)
   PAS_chr2-2_0303_folding => PAS_chr2-2_0303_misfolding  (mitochondrion)

6026. PAS_chr2-2_0303 Misfolding (PAS_chr2-2_0303_degradation_misfolding_m)
   PAS_chr2-2_0303_misfolding => PAS_chr2-2_0303_subunit  (mitochondrion)

6027. PAS_chr2-2_0330_degradation_misfolding_c
   PAS_chr2-2_0330_misfolding => PAS_chr2-2_0330_subunit  (cytoplasm)

6028. r_PAS_chr2-2_0330_subunit_degradation
   464 H2O + 464 ATP + PAS_chr2-2_0330_subunit => 464 H+ + 464 Phosphate + 5 L-Glutamine + 7 L-Glutamate + 464 ADP + 11 L-Methionine + 35 L-Serine + 26 L-Alanine + 13 L-Aspartate + 17 Glycine + 10 L-Asparagine + 13 L-Arginine + 13 L-Tryptophan + 29 L-Phenylalanine + 9 L-Lysine + 16 L-Tyrosine + 21 L-Threonine + 7 L-Cysteine + 47 L-Leucine + 8 L-Histidine + 19 L-Valine + 24 L-Proline + 28 L-Isoleucine  (cytoplasm)

6029. PAS chr2-2 0330 M8 GLNG Golgi N linked glycosylation I sec Och1p complex (PAS_chr2-2_0330_GLNG_Golgi_N_linked_glycosylation_I_sec_Och1p_complex)
   GDP-D-mannose + PAS_chr2-2_0330_M8 => GDP + PAS_chr2-2_0330_M8_GNG_G1  (Golgi)

6030. PAS chr2-2 0330 M8 GLNG Golgi N linked glycosylation II sec MPOLI complex (PAS_chr2-2_0330_GLNG_Golgi_N_linked_glycosylation_II_sec_MPOLI_complex)
   1.8 GDP-D-mannose + PAS_chr2-2_0330_M8_GNG_G1 => 1.8 GDP + PAS_chr2-2_0330_M8_GNG_G2  (Golgi)

6031. PAS chr2-2 0330 M8 GLNG Golgi N linked glycosylation III sec MPoLII complex (PAS_chr2-2_0330_GLNG_Golgi_N_linked_glycosylation_III_sec_MPoLII_complex)
   6 GDP-D-mannose + PAS_chr2-2_0330_M8_GNG_G2 => 6 GDP + PAS_chr2-2_0330_M8_GNG_G3  (Golgi)

6032. PAS chr2-2 0330 M8 GLNG Golgi N linked glycosylation II sec Mnn2pA complex (PAS_chr2-2_0330_GLNG_Golgi_N_linked_glycosylation_II_sec_Mnn2pA_complex)
   0.2 GDP-D-mannose + PAS_chr2-2_0330_M8_GNG_G3 => 0.2 GDP + PAS_chr2-2_0330_M8_GNG_G4  (Golgi)

6033. PAS_chr2-2_0330_M8_GNG_G4 Mature (PAS_chr2-2_0330_Mature)
   PAS_chr2-2_0330_M8_GNG_G4 => PAS_chr2-2_0330_M8_GNG_G4_mature  (Golgi)

6034. PAS chr2-2 0330 M8 GLNG Golgi N linked glycosylation II sec Mnn2pB complex (PAS_chr2-2_0330_GLNG_Golgi_N_linked_glycosylation_II_sec_Mnn2pB_complex)
   0.2 GDP-D-mannose + PAS_chr2-2_0330_M8_GNG_G3 => 0.2 GDP + PAS_chr2-2_0330_M8_GNG_G4  (Golgi)

6035. PAS chr2-2 0330 M8 GLNG Golgi N linked glycosylation II sec Mnn2pC complex (PAS_chr2-2_0330_GLNG_Golgi_N_linked_glycosylation_II_sec_Mnn2pC_complex)
   0.2 GDP-D-mannose + PAS_chr2-2_0330_M8_GNG_G3 => 0.2 GDP + PAS_chr2-2_0330_M8_GNG_G4  (Golgi)

6036. PAS_chr2-2_0338 folding into p (PAS_chr2-2_0338_folding_p)
   PAS_chr2-2_0338_peptide => PAS_chr2-2_0338_folding  (peroxisome)

6037. PAS_chr2-2_0338 Misfolding (PAS_chr2-2_0338_misfold_p)
   PAS_chr2-2_0338_folding => PAS_chr2-2_0338_misfolding  (peroxisome)

6038. PAS_chr2-2_0338 Misfolding (PAS_chr2-2_0338_degradation_misfolding_p)
   PAS_chr2-2_0338_misfolding => PAS_chr2-2_0338_subunit  (peroxisome)

6039. PAS_chr2-2_0343 folding into vm (PAS_chr2-2_0343_folding_vm)
   PAS_chr2-2_0343_peptide => PAS_chr2-2_0343_folding  (vacuolar membrane)

6040. PAS_chr2-2_0343 Misfolding (PAS_chr2-2_0343_misfold_vm)
   PAS_chr2-2_0343_folding => PAS_chr2-2_0343_misfolding  (vacuolar membrane)

6041. PAS_chr2-2_0343 Misfolding (PAS_chr2-2_0343_degradation_misfolding_vm)
   PAS_chr2-2_0343_misfolding => PAS_chr2-2_0343_subunit  (vacuolar membrane)

6042. PAS chr2-2 0346 GPI G6 ERAD sec Dsk2p Rad23p Uba1p complex (PAS_chr2-2_0346_ERAD7C_sec_Dsk2p_Rad23p_Uba1p_complex)
   PAS_chr2-2_0346_GPI_G6_misf_G6 => PAS_chr2-2_0346_misfolding  (cytoplasm)

6043. PAS_chr2-2_0346_degradation_misfolding_c
   PAS_chr2-2_0346_misfolding => PAS_chr2-2_0346_subunit  (cytoplasm)

6044. r_PAS_chr2-2_0346_subunit_degradation
   175 H2O + 175 ATP + PAS_chr2-2_0346_subunit => 175 H+ + 175 Phosphate + 8 L-Glutamine + 4 L-Glutamate + 175 ADP + 2 L-Methionine + 14 L-Serine + 10 L-Alanine + L-Aspartate + 6 Glycine + 5 L-Asparagine + 5 L-Arginine + 15 L-Phenylalanine + 5 L-Lysine + 4 L-Tyrosine + 11 L-Threonine + 2 L-Cysteine + 20 L-Leucine + 4 L-Histidine + 7 L-Valine + 4 L-Proline + 9 L-Isoleucine  (cytoplasm)

6045. PAS_chr2-2_0346_GPI_G6 Mature (PAS_chr2-2_0346_Mature)
   PAS_chr2-2_0346_GPI_G6 => PAS_chr2-2_0346_GPI_G6_mature  (Golgi)

6046. PAS_chr2-2_0349 folding into n (PAS_chr2-2_0349_folding_n)
   PAS_chr2-2_0349_peptide => PAS_chr2-2_0349_folding  (nucleus)

6047. PAS_chr2-2_0349 Misfolding (PAS_chr2-2_0349_misfold_n)
   PAS_chr2-2_0349_folding => PAS_chr2-2_0349_misfolding  (nucleus)

6048. PAS_chr2-2_0349 Misfolding (PAS_chr2-2_0349_degradation_misfolding_n)
   PAS_chr2-2_0349_misfolding => PAS_chr2-2_0349_subunit  (nucleus)

6049. PAS chr2-2 0355 ERAD misfold sec Kar2p complex (PAS_chr2-2_0355_misfold_ERAD_sec_Kar2p_complex)
   7 ATP + 7 H2O + PAS_chr2-2_0355 => 7 ADP + 7 Phosphate + 7 H+ + PAS_chr2-2_0355_misf  (endoplasmic reticulum)

6050. PAS_chr2-2_0355_ERAD2B
   PAS_chr2-2_0355_misf => PAS_chr2-2_0355_misf_G1  (endoplasmic reticulum)

6051. PAS_chr2-2_0355_ER no real function3 (PAS_chr2-2_0355_ERAD3B)
   PAS_chr2-2_0355_misf_G1 => PAS_chr2-2_0355_misf_G2  (endoplasmic reticulum)

6052. PAS_chr2-2_0355_ER no real function4 (PAS_chr2-2_0355_ERAD4B)
   PAS_chr2-2_0355_misf_G2 => PAS_chr2-2_0355_misf_G3  (endoplasmic reticulum)

6053. PAS chr2-2 0355 GPImisfoldII (PAS_chr2-2_0355_ERAD5B)
   PAS_chr2-2_0355_misf_G3 => PAS_chr2-2_0355_misf_G4  (endoplasmic reticulum)

6054. PAS_chr2-2_0355_Survaliancecplx formation of misfoled protein_Yos9p_Hrd3p_Hrd1p_Usa1p_Der1p (PAS_chr2-2_0355_ERADL_sec_Ubc6p_Ubc7p_Yos9p_Hrd1p_Hrd3p_Der1p_Usa1p_complex)
   PAS_chr2-2_0355_misf_G4 => PAS_chr2-2_0355_misf_G5  (endoplasmic reticulum)

6055. PAS_chr2-2_0355_cycle_accumulation
   PAS_chr2-2_0355_misf => PAS_chr2-2_0355_misf2  (endoplasmic reticulum)

6056. PAS chr2-2 0355 cycle accumulation sec acc kar2p complex (PAS_chr2-2_0355_cycle_accumulation_sec_acc_Kar2p_complex)
   70 ATP + 70 H2O + PAS_chr2-2_0355_misf2 => 70 ADP + 70 Phosphate + 70 H+ + PAS_chr2-2_0355_misfolding_acc  (endoplasmic reticulum)

6057. PAS chr2-2 0355 ERAD sec Dsk2p Rad23p Uba1p complex (PAS_chr2-2_0355_ERAD7C_sec_Dsk2p_Rad23p_Uba1p_complex)
   PAS_chr2-2_0355_misf_G6 => PAS_chr2-2_0355_misfolding  (cytoplasm)

6058. PAS_chr2-2_0355_degradation_misfolding_c
   PAS_chr2-2_0355_misfolding => PAS_chr2-2_0355_subunit  (cytoplasm)

6059. r_PAS_chr2-2_0355_subunit_degradation
   340 H2O + 340 ATP + PAS_chr2-2_0355_subunit => 340 H+ + 340 Phosphate + 7 L-Glutamine + 8 L-Glutamate + 340 ADP + 7 L-Methionine + 20 L-Serine + 28 L-Alanine + 10 L-Aspartate + 27 Glycine + 3 L-Asparagine + 9 L-Arginine + 3 L-Tryptophan + 16 L-Phenylalanine + 22 L-Lysine + 9 L-Tyrosine + 17 L-Threonine + 2 L-Cysteine + 21 L-Leucine + L-Histidine + 24 L-Valine + 14 L-Proline + 15 L-Isoleucine  (cytoplasm)

6060. PAS_chr2-2_0355_COPII_TransM_ERGL1B_sec_Sec12p_Sar1p_Sec23p_Sec24p_Bet1p_Bos1p_complex Pre budding complex forming for soluble proteins (PAS_chr2-2_0355_COPII_TransM_ERGL1B_sec_Sec12p_Sar1p_Sec23p_Sec24p_Bet1p_Bos1p_complex)
   H2O + GTP + PAS_chr2-2_0355 => Phosphate + H+ + GDP + PAS_chr2-2_0355_COP_coated  (endoplasmic reticulum)

6061. PAS_chr2-2_0355_COPII_TransM_ERGL1B_sec_Sec12p_Sar1p_Shl23p_Lst1p_Bet1p_Bos1p_complex Pre budding complex forming for soluble proteins (PAS_chr2-2_0355_COPII_TransM_ERGL1B_sec_Sec12p_Sar1p_Shl23p_Lst1p_Bet1p_Bos1p_complex)
   H2O + GTP + PAS_chr2-2_0355 => Phosphate + H+ + GDP + PAS_chr2-2_0355_COP_coated  (endoplasmic reticulum)

6062. PAS_chr2-2_0355 Mature (PAS_chr2-2_0355_Mature)
   PAS_chr2-2_0355 => PAS_chr2-2_0355_mature  (Golgi)

6063. PAS chr2-2 0357 ERAD misfold sec Kar2p complex (PAS_chr2-2_0357_misfold_ERAD_sec_Kar2p_complex)
   10 ATP + 10 H2O + PAS_chr2-2_0357 => 10 ADP + 10 Phosphate + 10 H+ + PAS_chr2-2_0357_misf  (endoplasmic reticulum)

6064. PAS_chr2-2_0357_ERAD2B
   PAS_chr2-2_0357_misf => PAS_chr2-2_0357_misf_G1  (endoplasmic reticulum)

6065. PAS_chr2-2_0357_ER no real function3 (PAS_chr2-2_0357_ERAD3B)
   PAS_chr2-2_0357_misf_G1 => PAS_chr2-2_0357_misf_G2  (endoplasmic reticulum)

6066. PAS_chr2-2_0357_ER no real function4 (PAS_chr2-2_0357_ERAD4B)
   PAS_chr2-2_0357_misf_G2 => PAS_chr2-2_0357_misf_G3  (endoplasmic reticulum)

6067. PAS chr2-2 0357 GPImisfoldII (PAS_chr2-2_0357_ERAD5B)
   PAS_chr2-2_0357_misf_G3 => PAS_chr2-2_0357_misf_G4  (endoplasmic reticulum)

6068. PAS chr2-2 0357 sec Ubc6p Ubc7p Hrd1p Hrd3p Der1p complex (PAS_chr2-2_0357_ERADM_sec_Ubc6p_Ubc7p_Hrd1p_Hrd3p_Der1p_complex)
   PAS_chr2-2_0357_misf_G4 => PAS_chr2-2_0357_misf_G5  (endoplasmic reticulum)

6069. PAS_chr2-2_0357_ERADM2_sec_Ubc6p_Ubc7p_Doa10p_complex
   PAS_chr2-2_0357_misf_G4 => PAS_chr2-2_0357_misf_G5  (endoplasmic reticulum)

6070. PAS_chr2-2_0357_cycle_accumulation
   PAS_chr2-2_0357_misf => PAS_chr2-2_0357_misf2  (endoplasmic reticulum)

6071. PAS chr2-2 0357 cycle accumulation sec acc kar2p complex (PAS_chr2-2_0357_cycle_accumulation_sec_acc_Kar2p_complex)
   100 ATP + 100 H2O + PAS_chr2-2_0357_misf2 => 100 ADP + 100 Phosphate + 100 H+ + PAS_chr2-2_0357_misfolding_acc  (endoplasmic reticulum)

6072. PAS chr2-2 0357 ERAD sec Dsk2p Rad23p Uba1p complex (PAS_chr2-2_0357_ERAD7C_sec_Dsk2p_Rad23p_Uba1p_complex)
   PAS_chr2-2_0357_misf_G6 => PAS_chr2-2_0357_misfolding  (cytoplasm)

6073. PAS_chr2-2_0357_degradation_misfolding_c
   PAS_chr2-2_0357_misfolding => PAS_chr2-2_0357_subunit  (cytoplasm)

6074. r_PAS_chr2-2_0357_subunit_degradation
   479 H2O + 479 ATP + PAS_chr2-2_0357_subunit => 479 H+ + 479 Phosphate + 10 L-Glutamine + 14 L-Glutamate + 479 ADP + 10 L-Methionine + 23 L-Serine + 19 L-Alanine + 14 L-Aspartate + 27 Glycine + 11 L-Asparagine + 8 L-Arginine + 9 L-Tryptophan + 35 L-Phenylalanine + 16 L-Lysine + 15 L-Tyrosine + 25 L-Threonine + 5 L-Cysteine + 49 L-Leucine + 8 L-Histidine + 24 L-Valine + 17 L-Proline + 31 L-Isoleucine  (cytoplasm)

6075. PAS_chr2-2_0357_COPII_TransM_ERGL1B_sec_Sec12p_Sar1p_Sec23p_Sec24p_Bet1p_Bos1p_complex Pre budding complex forming for soluble proteins (PAS_chr2-2_0357_COPII_TransM_ERGL1B_sec_Sec12p_Sar1p_Sec23p_Sec24p_Bet1p_Bos1p_complex)
   H2O + GTP + PAS_chr2-2_0357 => Phosphate + H+ + GDP + PAS_chr2-2_0357_COP_coated  (endoplasmic reticulum)

6076. PAS_chr2-2_0357_COPII_TransM_ERGL1B_sec_Sec12p_Sar1p_Shl23p_Lst1p_Bet1p_Bos1p_complex Pre budding complex forming for soluble proteins (PAS_chr2-2_0357_COPII_TransM_ERGL1B_sec_Sec12p_Sar1p_Shl23p_Lst1p_Bet1p_Bos1p_complex)
   H2O + GTP + PAS_chr2-2_0357 => Phosphate + H+ + GDP + PAS_chr2-2_0357_COP_coated  (endoplasmic reticulum)

6077. PAS_chr2-2_0357 Mature (PAS_chr2-2_0357_Mature)
   PAS_chr2-2_0357 => PAS_chr2-2_0357_mature  (Golgi)

6078. PAS_chr2-2_0366 folding into m (PAS_chr2-2_0366_folding_m)
   PAS_chr2-2_0366_peptide => PAS_chr2-2_0366_folding  (mitochondrion)

6079. PAS_chr2-2_0366 Misfolding (PAS_chr2-2_0366_misfold_m)
   PAS_chr2-2_0366_folding => PAS_chr2-2_0366_misfolding  (mitochondrion)

6080. PAS_chr2-2_0366 Misfolding (PAS_chr2-2_0366_degradation_misfolding_m)
   PAS_chr2-2_0366_misfolding => PAS_chr2-2_0366_subunit  (mitochondrion)

6081. PAS_chr2-2_0380 folding into m (PAS_chr2-2_0380_folding_m)
   PAS_chr2-2_0380_peptide => PAS_chr2-2_0380_folding  (mitochondrion)

6082. PAS_chr2-2_0380 Misfolding (PAS_chr2-2_0380_misfold_m)
   PAS_chr2-2_0380_folding => PAS_chr2-2_0380_misfolding  (mitochondrion)

6083. PAS_chr2-2_0380 Misfolding (PAS_chr2-2_0380_degradation_misfolding_m)
   PAS_chr2-2_0380_misfolding => PAS_chr2-2_0380_subunit  (mitochondrion)

6084. PAS_chr2-2_0387 folding into n (PAS_chr2-2_0387_folding_n)
   PAS_chr2-2_0387_peptide => PAS_chr2-2_0387_folding  (nucleus)

6085. PAS_chr2-2_0387 Misfolding (PAS_chr2-2_0387_misfold_n)
   PAS_chr2-2_0387_folding => PAS_chr2-2_0387_misfolding  (nucleus)

6086. PAS_chr2-2_0387 Misfolding (PAS_chr2-2_0387_degradation_misfolding_n)
   PAS_chr2-2_0387_misfolding => PAS_chr2-2_0387_subunit  (nucleus)

6087. PAS_chr2-2_0391_degradation_misfolding_c
   PAS_chr2-2_0391_misfolding => PAS_chr2-2_0391_subunit  (cytoplasm)

6088. r_PAS_chr2-2_0391_subunit_degradation
   599 H2O + 599 ATP + PAS_chr2-2_0391_subunit => 599 H+ + 599 Phosphate + 12 L-Glutamine + 21 L-Glutamate + 599 ADP + 15 L-Methionine + 30 L-Serine + 41 L-Alanine + 16 L-Aspartate + 43 Glycine + 23 L-Asparagine + 18 L-Arginine + 16 L-Tryptophan + 34 L-Phenylalanine + 9 L-Lysine + 20 L-Tyrosine + 21 L-Threonine + 15 L-Cysteine + 37 L-Leucine + 5 L-Histidine + 40 L-Valine + 13 L-Proline + 33 L-Isoleucine  (cytoplasm)

6089. PAS chr2-2 0391 M8 GLNG Golgi N linked glycosylation I sec Och1p complex (PAS_chr2-2_0391_GLNG_Golgi_N_linked_glycosylation_I_sec_Och1p_complex)
   GDP-D-mannose + PAS_chr2-2_0391_M8 => GDP + PAS_chr2-2_0391_M8_GNG_G1  (Golgi)

6090. PAS chr2-2 0391 M8 GLNG Golgi N linked glycosylation II sec MPOLI complex (PAS_chr2-2_0391_GLNG_Golgi_N_linked_glycosylation_II_sec_MPOLI_complex)
   1.8 GDP-D-mannose + PAS_chr2-2_0391_M8_GNG_G1 => 1.8 GDP + PAS_chr2-2_0391_M8_GNG_G2  (Golgi)

6091. PAS chr2-2 0391 M8 GLNG Golgi N linked glycosylation III sec MPoLII complex (PAS_chr2-2_0391_GLNG_Golgi_N_linked_glycosylation_III_sec_MPoLII_complex)
   6 GDP-D-mannose + PAS_chr2-2_0391_M8_GNG_G2 => 6 GDP + PAS_chr2-2_0391_M8_GNG_G3  (Golgi)

6092. PAS chr2-2 0391 M8 GLNG Golgi N linked glycosylation II sec Mnn2pA complex (PAS_chr2-2_0391_GLNG_Golgi_N_linked_glycosylation_II_sec_Mnn2pA_complex)
   0.2 GDP-D-mannose + PAS_chr2-2_0391_M8_GNG_G3 => 0.2 GDP + PAS_chr2-2_0391_M8_GNG_G4  (Golgi)

6093. PAS_chr2-2_0391_M8_GNG_G4 Mature (PAS_chr2-2_0391_Mature)
   PAS_chr2-2_0391_M8_GNG_G4 => PAS_chr2-2_0391_M8_GNG_G4_mature  (Golgi)

6094. PAS chr2-2 0391 M8 GLNG Golgi N linked glycosylation II sec Mnn2pB complex (PAS_chr2-2_0391_GLNG_Golgi_N_linked_glycosylation_II_sec_Mnn2pB_complex)
   0.2 GDP-D-mannose + PAS_chr2-2_0391_M8_GNG_G3 => 0.2 GDP + PAS_chr2-2_0391_M8_GNG_G4  (Golgi)

6095. PAS chr2-2 0391 M8 GLNG Golgi N linked glycosylation II sec Mnn2pC complex (PAS_chr2-2_0391_GLNG_Golgi_N_linked_glycosylation_II_sec_Mnn2pC_complex)
   0.2 GDP-D-mannose + PAS_chr2-2_0391_M8_GNG_G3 => 0.2 GDP + PAS_chr2-2_0391_M8_GNG_G4  (Golgi)

6096. PAS_chr2-2_0401 folding into n (PAS_chr2-2_0401_folding_n)
   PAS_chr2-2_0401_peptide => PAS_chr2-2_0401_folding  (nucleus)

6097. PAS_chr2-2_0401 Misfolding (PAS_chr2-2_0401_misfold_n)
   PAS_chr2-2_0401_folding => PAS_chr2-2_0401_misfolding  (nucleus)

6098. PAS_chr2-2_0401 Misfolding (PAS_chr2-2_0401_degradation_misfolding_n)
   PAS_chr2-2_0401_misfolding => PAS_chr2-2_0401_subunit  (nucleus)

6099. PAS_chr2-2_0407 folding into m (PAS_chr2-2_0407_folding_m)
   PAS_chr2-2_0407_peptide => PAS_chr2-2_0407_folding  (mitochondrion)

6100. PAS_chr2-2_0407 Misfolding (PAS_chr2-2_0407_misfold_m)
   PAS_chr2-2_0407_folding => PAS_chr2-2_0407_misfolding  (mitochondrion)

6101. PAS_chr2-2_0407 Misfolding (PAS_chr2-2_0407_degradation_misfolding_m)
   PAS_chr2-2_0407_misfolding => PAS_chr2-2_0407_subunit  (mitochondrion)

6102. PAS_chr2-2_0420 folding into vm (PAS_chr2-2_0420_folding_vm)
   PAS_chr2-2_0420_peptide => PAS_chr2-2_0420_folding  (vacuolar membrane)

6103. PAS_chr2-2_0420 Misfolding (PAS_chr2-2_0420_misfold_vm)
   PAS_chr2-2_0420_folding => PAS_chr2-2_0420_misfolding  (vacuolar membrane)

6104. PAS_chr2-2_0420 Misfolding (PAS_chr2-2_0420_degradation_misfolding_vm)
   PAS_chr2-2_0420_misfolding => PAS_chr2-2_0420_subunit  (vacuolar membrane)

6105. PAS_chr2-2_0431 folding into n (PAS_chr2-2_0431_folding_n)
   PAS_chr2-2_0431_peptide => PAS_chr2-2_0431_folding  (nucleus)

6106. PAS_chr2-2_0431 Misfolding (PAS_chr2-2_0431_misfold_n)
   PAS_chr2-2_0431_folding => PAS_chr2-2_0431_misfolding  (nucleus)

6107. PAS_chr2-2_0431 Misfolding (PAS_chr2-2_0431_degradation_misfolding_n)
   PAS_chr2-2_0431_misfolding => PAS_chr2-2_0431_subunit  (nucleus)

6108. PAS_chr2-2_0434 folding into n (PAS_chr2-2_0434_folding_n)
   PAS_chr2-2_0434_peptide => PAS_chr2-2_0434_folding  (nucleus)